One subsystem of AGORA2 Bacillus mycoides BHP, a genome-scale metabolic model of Bacillus mycoides BHP, version 2.01: 40 reactions and 38 genes.

1. (R)-2,3-Dihydroxy-3-methylpentanoate:NADP+ oxidoreductase, EC 1.1.1.86
   (R)-2,3-Dihydroxy-3-methylpentanoate + NADP+ ⇌ (R)-3-Hydroxy-3-methyl-2-oxopentanoate + H+ + NADPH  (cytosol)
   Genes: Bacillus_mycoides_BHP__.RAST.CDS.4049 or Bacillus_mycoides_BHP__.RAST.CDS.4432

2. (S)-2-Aceto-2-hydroxybutanoate isomerase, EC 1.1.1.86, 5.4.99.3
   (S)-2-Aceto-2-hydroxybutanoate ⇌ (R)-3-Hydroxy-3-methyl-2-oxopentanoate  (cytosol)
   Genes: Bacillus_mycoides_BHP__.RAST.CDS.4432 or Bacillus_mycoides_BHP__.RAST.CDS.4049

3. (S)-2-methylbutanoyl-CoA:enzyme N6-(dihydrolipoyl)lysine S-(2-methylbutanoyl)transferase, EC 2.3.1.168
   2-methylbutanoyl-CoA(4-) + dihydrolipoamide ⇌ S-(2-Methylbutanoyl)-dihydrolipoamide + CoA  (cytosol)
   Genes: Bacillus_mycoides_BHP__.RAST.CDS.1371

4. 3-methylbutanoyl-CoA:enzyme N6-(dihydrolipoyl)lysine, EC 2.3.1.168
   dihydrolipoamide + Isovaleryl-CoA ⇌ S-(2-Methylbutanoyl)-dihydrolipoamide + CoA  (cytosol)
   Genes: Bacillus_mycoides_BHP__.RAST.CDS.1371

5. LPAMMBT2, EC 1.2.4.4
   2-Methyl-1-hydroxybutyl-TPP + lipoamide ⇌ S-(2-Methylbutanoyl)-dihydrolipoamide + Thiamine diphosphate  (cytosol)
   Genes: Bacillus_mycoides_BHP__.RAST.CDS.1373 and Bacillus_mycoides_BHP__.RAST.CDS.1372

6. Branched-chain alpha-keto acid dehydrogenase, E1 component, beta subunit (EC 1.2.4.4)
   3-methyl-2-oxobutanoate + H+ + Thiamine diphosphate → 2-Methyl-1-hydroxypropyl-TPP + CO2  (cytosol)
   Genes: Bacillus_mycoides_BHP__.RAST.CDS.1372 and Bacillus_mycoides_BHP__.RAST.CDS.1373

7. LPAMMPT, EC 1.2.4.4
   2-Methyl-1-hydroxypropyl-TPP + lipoamide ⇌ S-(2-Methylpropanoyl)-dihydrolipoamide + Thiamine diphosphate  (cytosol)
   Genes: Bacillus_mycoides_BHP__.RAST.CDS.1373 and Bacillus_mycoides_BHP__.RAST.CDS.1372

8. 2-methylpropanoyl-coa[c]:enzyme N6-(dihydrolipoyl)lysine, EC 2.3.1.168
   dihydrolipoamide + isobutyryl-CoA(4-) ⇌ S-(2-Methylpropanoyl)-dihydrolipoamide + CoA  (cytosol)
   Genes: Bacillus_mycoides_BHP__.RAST.CDS.1371

9. 3 methyl 2 oxopentanoate decarboxylase, EC 1.2.4.4
   3-methyl-2-oxopentanoate + H+ + Thiamine diphosphate → 2-Methyl-1-hydroxybutyl-TPP + CO2  (cytosol)
   Genes: Bacillus_mycoides_BHP__.RAST.CDS.1372 and Bacillus_mycoides_BHP__.RAST.CDS.1373

10. 4-methyl-2-oxopentanoate decarboxylase, EC 1.2.4.4
   4-methyl-2-oxopentanoate + H+ + Thiamine diphosphate → 3-Methyl-1-hydroxybutyl-TPP + CO2  (cytosol)
   Genes: Bacillus_mycoides_BHP__.RAST.CDS.1372 and Bacillus_mycoides_BHP__.RAST.CDS.1373

11. LPAMMBT, EC 1.2.4.4
   3-Methyl-1-hydroxybutyl-TPP + lipoamide ⇌ S-(3-Methylbutanoyl)-dihydrolipoamide + Thiamine diphosphate  (cytosol)
   Genes: Bacillus_mycoides_BHP__.RAST.CDS.1373 and Bacillus_mycoides_BHP__.RAST.CDS.1372

12. (S)-2-Aceto-2-hydroxybutanoate pyruvate-lyase (carboxylating), EC 2.2.1.6
   2-Oxobutanoate + Hydroxy ethyl Thiamin diphosphate ⇌ (S)-2-Aceto-2-hydroxybutanoate + Thiamine diphosphate  (cytosol)
   Genes: (Bacillus_mycoides_BHP__.RAST.CDS.4431 or Bacillus_mycoides_BHP__.RAST.CDS.4048) and (Bacillus_mycoides_BHP__.RAST.CDS.4430 or Bacillus_mycoides_BHP__.RAST.CDS.4047)

13. pyruvatethiamin diphosphate acetaldehydetransferase, EC 2.2.1.6
   H+ + Pyruvate + Thiamine diphosphate → CO2 + Hydroxy ethyl Thiamin diphosphate  (cytosol)
   Genes: ((Bacillus_mycoides_BHP__.RAST.CDS.4047 or Bacillus_mycoides_BHP__.RAST.CDS.4430) and (Bacillus_mycoides_BHP__.RAST.CDS.4431 or Bacillus_mycoides_BHP__.RAST.CDS.4048)) or Bacillus_mycoides_BHP__.RAST.CDS.3542 or (Bacillus_mycoides_BHP__.RAST.CDS.1169 and Bacillus_mycoides_BHP__.RAST.CDS.1168)

14. 2-Acetolactate pyruvate-lyase (carboxylating), EC 2.2.1.6
   (S)-2-Acetolactate + Thiamine diphosphate ⇌ Hydroxy ethyl Thiamin diphosphate + Pyruvate  (cytosol)
   Genes: ((Bacillus_mycoides_BHP__.RAST.CDS.4431 or Bacillus_mycoides_BHP__.RAST.CDS.4048) and (Bacillus_mycoides_BHP__.RAST.CDS.4430 or Bacillus_mycoides_BHP__.RAST.CDS.4047)) or Bacillus_mycoides_BHP__.RAST.CDS.3542

15. Lipoamide synthase, EC 1.2.4.1
   S-Acetyldihydrolipoamide + Thiamine diphosphate → Hydroxy ethyl Thiamin diphosphate + lipoamide  (cytosol)
   Genes: Bacillus_mycoides_BHP__.RAST.CDS.1168 and Bacillus_mycoides_BHP__.RAST.CDS.1169

16. 3-hydroxyisobutyryl-CoA hydrolase, EC 3.1.2.4
   (S)-3-Hydroxyisobutyryl-CoA + H2O → 3-hydroxy-2-methylpropanoate + CoA + H+  (cytosol)
   Genes: Bacillus_mycoides_BHP__.RAST.CDS.5037

17. 3 hydroxyisobutyrate dehydrogenase, EC 1.1.1.31
   3-hydroxy-2-methylpropanoate + NAD+ → 2-methyl-3-oxopropanoate + H+ + NADH  (cytosol)
   Genes: Bacillus_mycoides_BHP__.RAST.CDS.5034 or Bacillus_mycoides_BHP__.RAST.CDS.2239

18. methylmalonate-semialdehyde dehydrogenase, EC 1.2.1.27
   2-methyl-3-oxopropanoate + CoA + NAD+ → CO2 + NADH + Propanoyl-CoA  (cytosol)
   Genes: Bacillus_mycoides_BHP__.RAST.CDS.5035

19. (S)-2-methylbutanoyl-CoA:oxygen 2,3-oxidoreductase, EC 1.3.8.1
   2 2-methylbutanoyl-CoA(4-) + O2 → 2 2-methylcrotonoyl-CoA(4-) + 2 H2O  (cytosol)
   Genes: Bacillus_mycoides_BHP__.RAST.CDS.2236 or Bacillus_mycoides_BHP__.RAST.CDS.2562 or Bacillus_mycoides_BHP__.RAST.CDS.2563 or Bacillus_mycoides_BHP__.RAST.CDS.5033 or Bacillus_mycoides_BHP__.RAST.CDS.264

20. 3-Methylbutanoyl-CoA:(acceptor) 2,3-oxidoreductase, EC 1.3.8.4
   FAD + Isovaleryl-CoA ⇌ 3-methylbut-2-enoyl-CoA(4-) + FADH2  (cytosol)
   Genes: Bacillus_mycoides_BHP__.RAST.CDS.5231

21. Methylcrotonyl-CoA carboxylase, EC 6.4.1.4
   3-methylbut-2-enoyl-CoA(4-) + ATP + Bicarbonate ⇌ trans-3-methylglutaconyl-CoA(5-) + ADP + H+ + phosphate  (cytosol)
   Genes: Bacillus_mycoides_BHP__.RAST.CDS.5232 and Bacillus_mycoides_BHP__.RAST.CDS.5236

22. (S)-3-Hydroxy-3-methylglutaryl-CoA hydro-lyase, EC 4.2.1.18
   Hydroxymethylglutaryl-CoA ⇌ trans-3-methylglutaconyl-CoA(5-) + H2O  (cytosol)
   Genes: Bacillus_mycoides_BHP__.RAST.CDS.5235

23. acyl-CoA dehydrogenase (Isobutiryl-CoA), EC 1.3.8.1
   2 isobutyryl-CoA(4-) + O2 → 2 2-Methylprop-2-enoyl-CoA + 2 H2O  (cytosol)
   Genes: Bacillus_mycoides_BHP__.RAST.CDS.264 or Bacillus_mycoides_BHP__.RAST.CDS.2562 or Bacillus_mycoides_BHP__.RAST.CDS.2563 or Bacillus_mycoides_BHP__.RAST.CDS.2236 or Bacillus_mycoides_BHP__.RAST.CDS.5033

24. dihydroxy-acid dehydratase (2,3-dihydroxy-3-methylbutanoate), EC 4.2.1.9
   (R)-2,3-Dihydroxy-3-methylbutanoate → 3-methyl-2-oxobutanoate + H2O  (cytosol)
   Genes: Bacillus_mycoides_BHP__.RAST.CDS.4433

25. 3-methyl-2-oxobutanoate synthase, EC 2.3.3.13, 4.1.3.12
   3-Carboxy-3-hydroxy-4-methylpentanoate + CoA + H+ ⇌ 3-methyl-2-oxobutanoate + Acetyl-CoA + H2O  (cytosol)
   Genes: Bacillus_mycoides_BHP__.RAST.CDS.4050

26. Valine dehydrogenase (NAD+), EC 1.4.1.23
   H2O + NAD+ + L-valine ⇌ 3-methyl-2-oxobutanoate + H+ + NADH + Ammonium  (cytosol)
   Genes: Bacillus_mycoides_BHP__.RAST.CDS.1376

27. Valine Transaminase, EC 2.6.1.42, 2.6.1.6
   2-Oxoglutarate + L-valine ⇌ 3-methyl-2-oxobutanoate + L-glutamate  (cytosol)
   Genes: Bacillus_mycoides_BHP__.RAST.CDS.4429 or Bacillus_mycoides_BHP__.RAST.CDS.3629 or Bacillus_mycoides_BHP__.RAST.CDS.4046

28. Isoleucine Transaminase, EC 2.6.1.42
   2-Oxoglutarate + L-isoleucine ⇌ 3-methyl-2-oxopentanoate + L-glutamate  (cytosol)
   Genes: Bacillus_mycoides_BHP__.RAST.CDS.4046 or Bacillus_mycoides_BHP__.RAST.CDS.4429 or Bacillus_mycoides_BHP__.RAST.CDS.3629

29. Leucine Transaminase, EC 2.6.1.42, 2.6.1.6, 2.6.1.67
   2-Oxoglutarate + L-leucine ⇌ 4-methyl-2-oxopentanoate + L-glutamate  (cytosol)
   Genes: Bacillus_mycoides_BHP__.RAST.CDS.4046 or Bacillus_mycoides_BHP__.RAST.CDS.4429 or Bacillus_mycoides_BHP__.RAST.CDS.3629

30. Dihydroxy-acid dehydratase (2,3-dihydroxy-3-methylpentanoate), EC 4.2.1.9
   (R)-2,3-Dihydroxy-3-methylpentanoate → 3-methyl-2-oxopentanoate + H2O  (cytosol)
   Genes: Bacillus_mycoides_BHP__.RAST.CDS.4433

31. 3-isopropylmalate dehydrogenase (EC 1.1.1.85)
   3-Carboxy-2-hydroxy-4-methylpentanoate + NAD+ ⇌ 3-Carboxy-4-methyl-2-oxopentanoate + H+ + NADH  (cytosol)
   Genes: Bacillus_mycoides_BHP__.RAST.CDS.4051

32. 3-isopropylmalate dehydratase, EC 4.2.1.33
   3-Carboxy-2-hydroxy-4-methylpentanoate ⇌ 2-Isopropylmaleate + H2O  (cytosol)
   Genes: Bacillus_mycoides_BHP__.RAST.CDS.4053 or Bacillus_mycoides_BHP__.RAST.CDS.4052 or (Bacillus_mycoides_BHP__.RAST.CDS.4053 and Bacillus_mycoides_BHP__.RAST.CDS.4052)

33. 2-isopropylmalate hydratase, EC 4.2.1.33
   2-Isopropylmaleate + H2O ⇌ 3-Carboxy-3-hydroxy-4-methylpentanoate  (cytosol)
   Genes: Bacillus_mycoides_BHP__.RAST.CDS.4053 or Bacillus_mycoides_BHP__.RAST.CDS.4052 or (Bacillus_mycoides_BHP__.RAST.CDS.4053 and Bacillus_mycoides_BHP__.RAST.CDS.4052)

34. ketol-acid reductoisomerase (2,3-dihydroxy-3-methylbutanoate), EC 1.1.1.86
   (R)-2,3-Dihydroxy-3-methylbutanoate + NADP+ ⇌ (S)-2-Acetolactate + H+ + NADPH  (cytosol)
   Genes: Bacillus_mycoides_BHP__.RAST.CDS.4432 or Bacillus_mycoides_BHP__.RAST.CDS.4049

35. (S)-2-Acetolactate isomerase, EC 5.4.99.3, 1.1.1.86
   (S)-2-Acetolactate ⇌ 2-Oxo-3-hydroxyisovalerate  (cytosol)
   Genes: Bacillus_mycoides_BHP__.RAST.CDS.4049 or Bacillus_mycoides_BHP__.RAST.CDS.4432

36. ketol-acid reductoisomerase (2,3-dihydroxy-3-methylbutanoate), EC 1.1.1.86
   (R)-2,3-Dihydroxy-3-methylbutanoate + NADP+ ⇌ 2-Oxo-3-hydroxyisovalerate + H+ + NADPH  (cytosol)
   Genes: Bacillus_mycoides_BHP__.RAST.CDS.4432 or Bacillus_mycoides_BHP__.RAST.CDS.4049

37. L-leucine:NAD+ oxidoreductase(deaminating) irreversible
   H2O + L-leucine + NAD+ → 4-methyl-2-oxopentanoate + H+ + NADH + Ammonium  (cytosol)
   Genes: Bacillus_mycoides_BHP__.RAST.CDS.1376

38. ile-L[c]:nad[c]+ oxidoreductase(deaminating) irreversible
   H2O + L-isoleucine + NAD+ → 3-methyl-2-oxopentanoate + H+ + NADH + Ammonium  (cytosol)
   Genes: Bacillus_mycoides_BHP__.RAST.CDS.1376

39. 2-Methylacetyl-CoA thiolase, EC 2.3.1.16
   2-methylacetoacetyl-CoA(4-) + CoA → Acetyl-CoA + Propanoyl-CoA  (cytosol)
   Genes: Bacillus_mycoides_BHP__.RAST.CDS.2565 or (Bacillus_mycoides_BHP__.RAST.CDS.1228 or Bacillus_mycoides_BHP__.RAST.CDS.2238 or Bacillus_mycoides_BHP__.RAST.CDS.686)

40. methylmalonate-semialdehyde dehydrogenase (malonic semialdehyde), EC 1.2.1.27
   CoA + 3-oxopropanoate + NAD+ → Acetyl-CoA + CO2 + NADH  (cytosol)
   Genes: Bacillus_mycoides_BHP__.RAST.CDS.5035

Genes: Bacillus_mycoides_BHP__.RAST.CDS.4049, Bacillus_mycoides_BHP__.RAST.CDS.4432, Bacillus_mycoides_BHP__.RAST.CDS.1371, Bacillus_mycoides_BHP__.RAST.CDS.5037, Bacillus_mycoides_BHP__.RAST.CDS.1372, Bacillus_mycoides_BHP__.RAST.CDS.1373, Bacillus_mycoides_BHP__.RAST.CDS.4050, Bacillus_mycoides_BHP__.RAST.CDS.4431, Bacillus_mycoides_BHP__.RAST.CDS.4048, Bacillus_mycoides_BHP__.RAST.CDS.4430, Bacillus_mycoides_BHP__.RAST.CDS.4047, Bacillus_mycoides_BHP__.RAST.CDS.3542, Bacillus_mycoides_BHP__.RAST.CDS.1169, Bacillus_mycoides_BHP__.RAST.CDS.1168, Bacillus_mycoides_BHP__.RAST.CDS.2236, Bacillus_mycoides_BHP__.RAST.CDS.2562, Bacillus_mycoides_BHP__.RAST.CDS.2563, Bacillus_mycoides_BHP__.RAST.CDS.5033, Bacillus_mycoides_BHP__.RAST.CDS.264, Bacillus_mycoides_BHP__.RAST.CDS.5231, Bacillus_mycoides_BHP__.RAST.CDS.4433, Bacillus_mycoides_BHP__.RAST.CDS.5034, Bacillus_mycoides_BHP__.RAST.CDS.2239, Bacillus_mycoides_BHP__.RAST.CDS.4046, Bacillus_mycoides_BHP__.RAST.CDS.4429, Bacillus_mycoides_BHP__.RAST.CDS.3629, Bacillus_mycoides_BHP__.RAST.CDS.4051, Bacillus_mycoides_BHP__.RAST.CDS.4053, Bacillus_mycoides_BHP__.RAST.CDS.4052, Bacillus_mycoides_BHP__.RAST.CDS.1376, Bacillus_mycoides_BHP__.RAST.CDS.2565, Bacillus_mycoides_BHP__.RAST.CDS.1228, Bacillus_mycoides_BHP__.RAST.CDS.2238, Bacillus_mycoides_BHP__.RAST.CDS.686, Bacillus_mycoides_BHP__.RAST.CDS.5232, Bacillus_mycoides_BHP__.RAST.CDS.5236, Bacillus_mycoides_BHP__.RAST.CDS.5235, Bacillus_mycoides_BHP__.RAST.CDS.5035

Subsystem: Valine, leucine, and isoleucine metabolism